One subsystem of iECO111_1330 (pascalaldo/bigg_models_data), a genome-scale metabolic model of an organism or community that the file does not name: 6 reactions and 10 genes.
The model file names no subsystems; reactions are grouped by the subsystem or pathway that their identifiers have in BiGG, VMH, KEGG or MetaCyc, so a group may be only a fragment of its pathway.

1. glutaminase, EC 1.4.1.13, 1.4.7.1, 3.5.1.2
   L-Glutamine + H2O -> L-Glutamate + Ammonium  (periplasm)
   Genes: ECO111_3708

2. glutamine synthetase, EC 6.3.1.2
   ATP + L-Glutamate + Ammonium -> ADP + L-Glutamine + H+ + Phosphate  (cytosol)
   Genes: ECO111_4690 or ECO111_1680

3. glutaminase, EC 1.4.1.13, 1.4.7.1, 3.5.1.2
   L-Glutamine + H2O -> L-Glutamate + Ammonium  (cytosol)
   Genes: ECO111_2318 or ECO111_0520 or ECO111_1920

4. Glutamate Decarboxylase, EC 4.1.1.15
   L-Glutamate + H+ -> 4-Aminobutanoate + CO2  (cytosol)
   Genes: ECO111_1883

5. glutamate dehydrogenase (NADP), EC 1.4.1.13, 1.4.1.3, 1.4.1.4
   L-Glutamate + H2O + Nicotinamide adenine dinucleotide phosphate <-> 2-Oxoglutarate + H+ + Nicotinamide adenine dinucleotide phosphate - reduced + Ammonium  (cytosol)
   Genes: ECO111_2272

6. glutamate synthase (NADPH), EC 1.4.1.13
   2-Oxoglutarate + L-Glutamine + H+ + Nicotinamide adenine dinucleotide phosphate - reduced -> 2 L-Glutamate + Nicotinamide adenine dinucleotide phosphate  (cytosol)
   Genes: ECO111_4037 and ECO111_4038

Subsystem: Glutamate metabolism